# Metabolic pathways - Gemmata obscuriglobus (part 6 of 6)
KEGG pathway gog01100
Organism: Gemmata obscuriglobus (Prokaryotes > Bacteria > Planctomycetota > Gemmata)
The steps and any description are KEGG's general ones. This genome's genes are matched to them by orthology.

## Further reactions
* D-Glucono-1,5-lactone <=> D-Glucose. D-Glucose + Ubiquinone <=> D-Glucono-1,5-lactone + Ubiquinol (R06620, EC 1.1.5.2). Catalysed by quinoprotein glucose dehydrogenase: C1280_32855.
* D-Gluconic acid <=> 6-Phospho-D-gluconate. ATP + D-Gluconic acid <=> ADP + 6-Phospho-D-gluconate (R01737, EC 2.7.1.12). Catalysed by gluconokinase: C1280_18430.
* O-Phospho-L-serine <=> L-Cysteine. O-Phospho-L-serine + Hydrogen sulfide <=> L-Cysteine + Orthophosphate (R07274, EC 2.5.1.47). Catalysed by cysteine synthase: C1280_29790, cysK.
* dTTP <=> dTMP. dTTP + H2O <=> dTMP + Diphosphate (R11323, EC 3.6.1.-). Catalysed by nucleoside triphosphate pyrophosphatase: maf.
* Thymidine <=> dTMP. dTMP + H2O <=> Thymidine + Orthophosphate (R01569, EC 3.1.3.5). Catalysed by 5'-nucleotidase: C1280_34900; 5'/3'-nucleotidase: C1280_04355, C1280_10500.
* Biotin <=> Biotinyl-5'-AMP. ATP + Biotin <=> Diphosphate + Biotinyl-5'-AMP (R01074, EC 6.3.4.15). Catalysed by BirA family transcriptional regulator, biotin operon repressor / biotin---[acetyl-CoA-carboxylase] ligase: C1280_15380.
* Biotinyl-5'-AMP <=> Holo-[carboxylase]. Biotinyl-5'-AMP + Apo-[carboxylase] <=> AMP + Holo-[carboxylase] (R05145, EC 6.3.4.15). Catalysed by BirA family transcriptional regulator, biotin operon repressor / biotin---[acetyl-CoA-carboxylase] ligase: C1280_15380.
* HCO3- <=> CO2. HCO3- + H+ <=> CO2 + H2O (R10092, EC 4.2.1.1). Catalysed by carbonic anhydrase: C1280_24505, C1280_29515, C1280_34430.
* ADP-glucose <=> alpha-Maltose 1-phosphate. ADP-glucose + D-Glucose 1-phosphate <=> ADP + alpha-Maltose 1-phosphate (R11530, EC 2.4.1.342). Catalysed by alpha-maltose-1-phosphate synthase: C1280_23125.
* Starch <=> Dextrin. Starch <=> Dextrin + Maltose (R02112, EC 3.2.1.1). Catalysed by alpha-amylase: C1280_14010.
* Maltodextrin <=> Maltose. Maltodextrin + H2O <=> Maltose (R11262, EC 3.2.1.1). Catalysed by alpha-amylase: C1280_14010.
* Maltose <=> D-Glucose. Amylose + n D-Glucose <=> n Maltose (R05196, EC 2.4.1.25). Catalysed by 4-alpha-glucanotransferase: malQ.
* 7,8-Dihydrobiopterin <=> Biopterin. 7,8-Dihydrobiopterin + NADP+ <=> Biopterin + NADPH + H+ (R12644, EC 1.5.1.33). Catalysed by pteridine reductase: C1280_02740.
* Tetrahydrobiopterin <=> Biopterin. Tetrahydrobiopterin + 2 NADP+ <=> Biopterin + 2 NADPH + 2 H+ (R01812, EC 1.5.1.33). Catalysed by pteridine reductase: C1280_02740.
* 4a-Hydroxytetrahydrobiopterin <=> Dihydrobiopterin. 4a-Hydroxytetrahydrobiopterin <=> Dihydrobiopterin + H2O (R04734, EC 4.2.1.96). Catalysed by 4a-hydroxytetrahydrobiopterin dehydratase: C1280_36725.
* Tetrahydrobiopterin <=> 7,8-Dihydrobiopterin. Tetrahydrobiopterin + NADP+ <=> 7,8-Dihydrobiopterin + NADPH + H+ (R11765, EC 1.5.1.33). Catalysed by pteridine reductase: C1280_02740.
* N-Acetylneuraminate <=> N-Acetyl-D-mannosamine. N-Acetylneuraminate <=> N-Acetyl-D-mannosamine + Pyruvate (R01811, EC 4.1.3.3). Catalysed by N-acetylneuraminate lyase: C1280_23910.
* Galactosylceramide <=> GM4. Galactosylceramide + N-Acetylneuraminate <=> GM4 + H2O (R04018, EC 3.2.1.18). Catalysed by sialidase-1: C1280_22045.
* Reduced FMN <=> Prenylated FMNH2. Dimethylallyl phosphate + Reduced FMN <=> Prenylated FMNH2 + Orthophosphate (R11225, EC 2.5.1.129). Catalysed by flavin prenyltransferase: C1280_17395.
* 5,6,7,8-Tetrahydromethanopterin + Formaldehyde <=> 5,10-Methylenetetrahydromethanopterin. 5,6,7,8-Tetrahydromethanopterin + Formaldehyde <=> 5,10-Methylenetetrahydromethanopterin + H2O (R08058, EC 4.2.1.147). Catalysed by 5,6,7,8-tetrahydromethanopterin hydro-lyase: fae (C1280_14275), fae (C1280_25120).
* D-Galacturonate <=> D-Galactaro-1,5-lactone. D-Galacturonate + NAD+ <=> D-Galactaro-1,5-lactone + NADH + H+ (R10841, EC 1.1.1.203). Catalysed by uronate dehydrogenase: C1280_18605.
* Molybdoenzyme molybdenum cofactor <=> Guanylyl molybdenum cofactor. Molybdoenzyme molybdenum cofactor + GTP <=> Guanylyl molybdenum cofactor + Diphosphate (R11581, EC 2.7.7.77). Catalysed by molybdenum cofactor guanylyltransferase: C1280_20935.
* 5-Oxoproline <=> L-Glutamate. ATP + 5-Oxoproline + 2 H2O <=> ADP + Orthophosphate + L-Glutamate (R00251, EC 3.5.2.9). Catalysed by 5-oxoprolinase (ATP-hydrolysing) subunit A: C1280_32685; 5-oxoprolinase (ATP-hydrolysing) subunit C: C1280_32680.
* Propanoate <=> Propanoyl-CoA. ATP + Propanoate + CoA <=> AMP + Diphosphate + Propanoyl-CoA (R00925, EC 6.2.1.1). Catalysed by acetyl-CoA synthetase: acs.
* Propanoate <=> Propanoyl phosphate. ATP + Propanoate <=> ADP + Propanoyl phosphate (R01353, EC 2.7.2.1). Catalysed by acetate kinase: C1280_07480.
* D-Tagatose 6-phosphate <=> D-Tagatose 1,6-bisphosphate. D-Tagatose 6-phosphate + ATP <=> D-Tagatose 1,6-bisphosphate + ADP (R03236, EC 2.7.1.11). Catalysed by 6-phosphofructokinase 1: C1280_01450; ATP-dependent phosphofructokinase / diphosphate-dependent phosphofructokinase: C1280_21520.
* D-Tagatose 1,6-bisphosphate <=> D-Glyceraldehyde 3-phosphate. D-Tagatose 1,6-bisphosphate <=> Glycerone phosphate + D-Glyceraldehyde 3-phosphate (R01069, EC 4.1.2.40). Catalysed by tagatose 1,6-diphosphate aldolase: C1280_13630.
* D-Tagatose 6-phosphate <=> D-Tagatose 1,6-bisphosphate. CTP + D-Tagatose 6-phosphate <=> CDP + D-Tagatose 1,6-bisphosphate (R03237, EC 2.7.1.11). Catalysed by 6-phosphofructokinase 1: C1280_01450.
* D-Tagatose 6-phosphate <=> D-Tagatose 1,6-bisphosphate. UTP + D-Tagatose 6-phosphate <=> UDP + D-Tagatose 1,6-bisphosphate (R03238, EC 2.7.1.11). Catalysed by 6-phosphofructokinase 1: C1280_01450.
* D-Tagatose 6-phosphate <=> D-Tagatose 1,6-bisphosphate. ITP + D-Tagatose 6-phosphate <=> IDP + D-Tagatose 1,6-bisphosphate (R03239, EC 2.7.1.11). Catalysed by 6-phosphofructokinase 1: C1280_01450.
* myo-Inositol 4-phosphate <=> myo-Inositol. myo-Inositol 4-phosphate + H2O <=> myo-Inositol + Orthophosphate (R01186, EC 3.1.3.25). Catalysed by myo-inositol-1(or 4)-monophosphatase: C1280_34445.
* Agmatine <=> N-Carbamoylputrescine. Agmatine + H2O <=> N-Carbamoylputrescine + Ammonia (R01416, EC 3.5.3.12). Catalysed by agmatine deiminase: C1280_07225.
* N-Carbamoylputrescine <=> Putrescine. N-Carbamoylputrescine + H2O <=> Putrescine + CO2 + Ammonia (R01152, EC 3.5.1.53). Catalysed by N-carbamoylputrescine amidase: C1280_09870.
* 4-Aminobutyraldehyde <=> 4-Aminobutanoate. 4-Aminobutyraldehyde + NADP+ + H2O <=> 4-Aminobutanoate + NADPH + H+ (R01986, EC 1.2.1.3). Catalysed by aldehyde dehydrogenase (NAD+): C1280_25950, C1280_35565.
* 4-Aminobutyraldehyde <=> 4-Aminobutanoate. 4-Aminobutyraldehyde + NAD+ + H2O <=> 4-Aminobutanoate + NADH + H+ (R02549, EC 1.2.1.3). Catalysed by aldehyde dehydrogenase (NAD+): C1280_25950, C1280_35565.
* Creatinine <=> Creatine. Creatinine + H2O <=> Creatine (R01884, EC 3.5.2.10). Catalysed by creatinine amidohydrolase: C1280_33190.
* L-Glutamate 5-semialdehyde <=> L-Glutamate. L-Glutamate 5-semialdehyde + NAD+ + H2O <=> L-Glutamate + NADH + H+ (R00245, EC 1.2.1.88). Catalysed by RHH-type transcriptional regulator, proline utilization regulon repressor / proline dehydrogenase / delta 1-pyrroline-5-carboxylate dehydrogenase: pruA.
* 3'-Phosphoadenylyl sulfate <=> Adenylyl sulfate. 3'-Phosphoadenylyl sulfate + H2O <=> Adenylyl sulfate + Orthophosphate (R00508, EC 3.1.3.7). Catalysed by 3'(2'), 5'-bisphosphate nucleotidase: C1280_07630; bifunctional oligoribonuclease and PAP phosphatase NrnA: C1280_31070.
* UDP-L-arabinose <=> UDP-L-arabinofuranose (R09009, EC 5.4.99.9). Catalysed by UDP-galactopyranose mutase: glf, C1280_20310.
* sn-Glycerol 3-phosphate <=> Glycerone phosphate. sn-Glycerol 3-phosphate + NAD+ <=> Glycerone phosphate + NADH + H+ (R00842, EC 1.1.1.94). Catalysed by glycerol-3-phosphate dehydrogenase (NAD(P)+): gpsA (C1280_31710).
* sn-Glycerol 3-phosphate <=> Glycerone phosphate. sn-Glycerol 3-phosphate + NADP+ <=> Glycerone phosphate + NADPH + H+ (R00844, EC 1.1.1.94). Catalysed by glycerol-3-phosphate dehydrogenase (NAD(P)+): gpsA.
* sn-Glycerol 3-phosphate <=> Glycerol. ATP + Glycerol <=> ADP + sn-Glycerol 3-phosphate (R00847, EC 2.7.1.30). Catalysed by glycerol kinase: glpK (C1280_34705).
* sn-Glycerol 3-phosphate <=> 1-Acyl-sn-glycerol 3-phosphate. Acyl phosphate + sn-Glycerol 3-phosphate <=> 1-Acyl-sn-glycerol 3-phosphate + Orthophosphate (R12241, EC 2.3.1.275). Catalysed by acyl phosphate:glycerol-3-phosphate acyltransferase: plsY (C1280_07200).
* 1,2-Diacyl-sn-glycerol <=> Phosphatidate. ATP + 1,2-Diacyl-sn-glycerol <=> ADP + Phosphatidate (R02240, EC 2.7.1.107). Catalysed by diacylglycerol kinase (ATP): C1280_13495.
* N-Acetyl-D-glucosamine 6-phosphate <=> D-Glucosamine 6-phosphate. N-Acetyl-D-glucosamine 6-phosphate + H2O <=> D-Glucosamine 6-phosphate + Acetate (R02059, EC 3.5.1.25). Catalysed by N-acetylglucosamine-6-phosphate deacetylase: C1280_12810, C1280_23725.
* N-Acetyl-D-glucosamine 6-phosphate <=> N-Acetylmuramic acid 6-phosphate. (R)-Lactate + N-Acetyl-D-glucosamine 6-phosphate <=> N-Acetylmuramic acid 6-phosphate + H2O (R08555, EC 4.2.1.126). Catalysed by N-acetylmuramic acid 6-phosphate etherase: murQ (C1280_23655).
* Ethanolamine <=> Acetaldehyde. Ethanolamine <=> Acetaldehyde + Ammonia (R00749, EC 4.3.1.7). Catalysed by ethanolamine ammonia-lyase large subunit: C1280_21610; ethanolamine ammonia-lyase small subunit: C1280_21600.
* CDP-diacylglycerol <=> Phosphatidylglycerophosphate. CDP-diacylglycerol + sn-Glycerol 3-phosphate <=> CMP + Phosphatidylglycerophosphate (R01801, EC 2.7.8.5). Catalysed by CDP-diacylglycerol---glycerol-3-phosphate 3-phosphatidyltransferase: C1280_29905.
* Cardiolipin <=> Phosphatidylglycerol. 2 Phosphatidylglycerol <=> Cardiolipin + Glycerol (R07390, EC 2.7.8.-). Catalysed by cardiolipin synthase A/B: C1280_24355, cls (C1280_28075).
* D-Glucose 6-phosphate <=> D-Glucose. ATP + D-Glucose <=> ADP + D-Glucose 6-phosphate (R00299, EC 2.7.1.2). Catalysed by glucokinase: C1280_04410, C1280_04430, C1280_04445.
* D-Glucose 6-phosphate <=> D-Fructose 6-phosphate (R00771, EC 5.3.1.9). Catalysed by glucose-6-phosphate isomerase: C1280_15515, C1280_36655.
* D-Glucose 6-phosphate <=> 1D-myo-Inositol 3-phosphate (R07324, EC 5.5.1.4). Catalysed by myo-inositol-1-phosphate synthase: C1280_24520.
* Glutathione <=> Cys-Gly. Glutathione + H2O <=> Cys-Gly + L-Glutamate (R00494, EC 3.4.19.13). Catalysed by gamma-glutamyltranspeptidase / glutathione hydrolase: ggt (C1280_09165), ggt (C1280_24545).
* Cys-Gly <=> Glycine + L-Cysteine. Cys-Gly + H2O <=> L-Cysteine + Glycine (R00899, EC 3.4.11.1). Catalysed by leucyl aminopeptidase: C1280_04905.
* Glutathione <=> (5-L-Glutamyl)-L-amino acid. Glutathione + L-Amino acid <=> Cys-Gly + (5-L-Glutamyl)-L-amino acid (R01262, EC 2.3.2.2). Catalysed by gamma-glutamyltranspeptidase / glutathione hydrolase: ggt.
* Glutathione <=> R-S-Glutathione. RX + Glutathione <=> Halide + R-S-Glutathione (R03522, EC 2.5.1.18). Catalysed by glutathione S-transferase: C1280_22695.
* R-S-Glutathione <=> R-S-Cysteinylglycine. R-S-Glutathione + H2O <=> R-S-Cysteinylglycine + L-Glutamate (R03916, EC 2.3.2.2). Catalysed by gamma-glutamyltranspeptidase / glutathione hydrolase: ggt.
* R-S-Cysteinylglycine <=> S-Substituted L-cysteine. R-S-Cysteinylglycine + H2O <=> S-Substituted L-cysteine + Glycine (R04951, EC 3.4.11.1). Catalysed by leucyl aminopeptidase: C1280_04905.
* Glutathione disulfide <=> Glutathione. Hydrogen peroxide + 2 Glutathione <=> Glutathione disulfide + 2 H2O (R00274, EC 1.11.1.9). Catalysed by glutathione peroxidase: C1280_06885, C1280_28930.
* (R)-Malate <=> Pyruvate. (R)-Malate + NAD+ <=> Pyruvate + CO2 + NADH + H+ (R00215, EC 1.1.1.83). Catalysed by tartrate dehydrogenase/decarboxylase / D-malate dehydrogenase: C1280_33005.
* 4-Hydroxy-2-oxoglutarate <=> Glyoxylate. 4-Hydroxy-2-oxoglutarate <=> Pyruvate + Glyoxylate (R00470, EC 4.1.3.42). Catalysed by 2-dehydro-3-deoxyphosphogluconate aldolase / (4S)-4-hydroxy-2-oxoglutarate aldolase: C1280_19800.
* L-Asparagine <=> L-Aspartate. ATP + L-Aspartate + L-Glutamine + H2O <=> AMP + Diphosphate + L-Asparagine + L-Glutamate (R00578, EC 6.3.5.4). Catalysed by asparagine synthase (glutamine-hydrolysing): asnB (C1280_25170).
* ITP <=> IMP. ITP + H2O <=> IMP + Diphosphate (R00720, EC 3.6.1.66). Catalysed by XTP/dITP diphosphohydrolase: rdgB.
* ITP <=> IDP. ATP + IDP <=> ADP + ITP (R00722, EC 2.7.4.6). Catalysed by nucleoside-diphosphate kinase: C1280_32110.
* Ethanol <=> Acetaldehyde. Ethanol + NADP+ <=> Acetaldehyde + NADPH + H+ (R00746, EC 1.1.1.2). Catalysed by alcohol/geraniol dehydrogenase (NADP+): C1280_02770, C1280_12775; alcohol dehydrogenase (NADP+): C1280_21590.
* Dolichyl phosphate D-mannose <=> GDP-mannose + Dolichyl phosphate. GDP-mannose + Dolichyl phosphate <=> GDP + Dolichyl phosphate D-mannose (R01009, EC 2.4.1.83). Catalysed by dolichol-phosphate mannosyltransferase: C1280_31655.
* ADP-ribose <=> D-Ribose 5-phosphate. ADP-ribose + H2O <=> AMP + D-Ribose 5-phosphate (R01054, EC 3.6.1.13, 3.6.1.-). Catalysed by ADP-ribose diphosphatase: C1280_31470.
* Acyl-[acyl-carrier protein] <=> trans-2,3-Dehydroacyl-[acyl-carrier protein]. Acyl-[acyl-carrier protein] + NADP+ <=> trans-2,3-Dehydroacyl-[acyl-carrier protein] + NADPH + H+ (R01404, EC 1.3.1.10). Catalysed by enoyl-[acyl-carrier protein] reductase I: C1280_22930.
* D-Xylonate <=> 2-Dehydro-3-deoxy-D-xylonate. D-Xylonate <=> 2-Dehydro-3-deoxy-D-xylonate + H2O (R02429, EC 4.2.1.82). Catalysed by xylonate dehydratase: C1280_30910.
* 2-Dehydro-3-deoxy-D-xylonate <=> 2,5-Dioxopentanoate. 2-Dehydro-3-deoxy-D-xylonate <=> 2,5-Dioxopentanoate + H2O (R09186, EC 4.2.1.141). Catalysed by 2-dehydro-3-deoxy-D-arabinonate dehydratase: C1280_16035.
* D-Xylose <=> D-Xylulose (R01432, EC 5.3.1.5). Catalysed by xylose isomerase: xylA.
* Cob(I)alamin <=> Cobamide coenzyme. ATP + Cob(I)alamin <=> Triphosphate + Cobamide coenzyme (R01492, EC 2.5.1.17). Catalysed by cob(I)alamin adenosyltransferase: C1280_01015.
* Deoxycytidine <=> dCMP. dCMP + H2O <=> Deoxycytidine + Orthophosphate (R01664, EC 3.1.3.5). Catalysed by 5'-nucleotidase: C1280_34900; 5'/3'-nucleotidase: C1280_04355, C1280_10500.
* Pyridoxal <=> Pyridoxamine. Pyridoxamine + H2O + Oxygen <=> Pyridoxal + Ammonia + Hydrogen peroxide (R01710, EC 1.4.3.5). Catalysed by pyridoxamine 5'-phosphate oxidase: pdxH.
* Pyridoxal <=> Pyridoxine. Pyridoxine + Oxygen <=> Pyridoxal + Hydrogen peroxide (R01711, EC 1.4.3.5). Catalysed by pyridoxamine 5'-phosphate oxidase: pdxH.
* (R)-S-Lactoylglutathione <=> (R)-Lactate. (R)-S-Lactoylglutathione + H2O <=> Glutathione + (R)-Lactate (R01736, EC 3.1.2.6). Catalysed by hydroxyacylglutathione hydrolase: C1280_34595.
* Imidazole-4-acetaldehyde <=> Imidazole-4-acetate. Imidazole-4-acetaldehyde + NAD+ + H2O <=> Imidazole-4-acetate + NADH + H+ (R04065, EC 1.2.1.3). Catalysed by aldehyde dehydrogenase (NAD+): C1280_25950, C1280_35565.
* Nicotinamide-beta-riboside <=> Nicotinamide. Nicotinamide-beta-riboside + Orthophosphate <=> Nicotinamide + alpha-D-Ribose 1-phosphate (R02294, EC 2.4.2.1). Catalysed by purine-nucleoside phosphorylase: C1280_07080, C1280_19600, C1280_19690.
* Nicotinamide-beta-riboside <=> Nicotinamide D-ribonucleotide. Nicotinamide D-ribonucleotide + H2O <=> Nicotinamide-beta-riboside + Orthophosphate (R02323, EC 3.1.3.5). Catalysed by 5'-nucleotidase: C1280_34900; 5'/3'-nucleotidase: C1280_04355, C1280_10500.
* Nicotinamide D-ribonucleotide <=> NAD+. ATP + Nicotinamide D-ribonucleotide <=> Diphosphate + NAD+ (R00137, EC 2.7.7.1, 2.7.7.18). Catalysed by nicotinate-nucleotide adenylyltransferase: nadD; HTH-type transcriptional regulator, transcriptional repressor of NAD biosynthesis genes: C1280_17365.
* Nicotinamide-beta-riboside <=> Nicotinamide D-ribonucleotide. ATP + Nicotinamide-beta-riboside <=> ADP + Nicotinamide D-ribonucleotide (R02324, EC 2.7.1.22). Catalysed by HTH-type transcriptional regulator, transcriptional repressor of NAD biosynthesis genes: C1280_17365.
* 2-Dehydro-3-deoxy-L-rhamnonate <=> 2,4-Diketo-3-deoxy-L-fuconate. 2-Dehydro-3-deoxy-L-rhamnonate + NAD+ <=> 2,4-Diketo-3-deoxy-L-fuconate + NADH + H+ (R11339, EC 1.1.1.401). Catalysed by 2-dehydro-3-deoxy-L-rhamnonate dehydrogenase (NAD+): C1280_17780.
* Deoxycytidine <=> Deoxyuridine. Deoxycytidine + H2O <=> Deoxyuridine + Ammonia (R02485, EC 3.5.4.5). Catalysed by cytidine deaminase: C1280_09775.
* Deoxyuridine <=> dUMP. dUMP + H2O <=> Deoxyuridine + Orthophosphate (R02102, EC 3.1.3.5). Catalysed by 5'-nucleotidase: C1280_34900; 5'/3'-nucleotidase: C1280_04355, C1280_10500.
* Deoxyuridine <=> Uracil. Deoxyuridine + Orthophosphate <=> Uracil + 2-Deoxy-D-ribose 1-phosphate (R02484, EC 2.4.2.1). Catalysed by purine-nucleoside phosphorylase: C1280_07080, C1280_19600, C1280_19690.
* N-Trimethyl-2-aminoethylphosphonate <=> CMP-N-trimethyl-2-aminoethylphosphonate. CTP + N-Trimethyl-2-aminoethylphosphonate <=> Diphosphate + CMP-N-trimethyl-2-aminoethylphosphonate (R02590, EC 2.7.7.15). Catalysed by choline-phosphate cytidylyltransferase: C1280_08825.
* beta-D-Fructose 6-phosphate <=> alpha-D-Glucose 6-phosphate. alpha-D-Glucose 6-phosphate <=> beta-D-Fructose 6-phosphate (R02740, EC 5.3.1.9). Catalysed by glucose-6-phosphate isomerase: C1280_15515, C1280_36655.
* 2-Deoxy-D-ribose 5-phosphate <=> D-Glyceraldehyde 3-phosphate. 2-Deoxy-D-ribose 5-phosphate <=> D-Glyceraldehyde 3-phosphate + Acetaldehyde (R01066, EC 4.1.2.4). Catalysed by deoxyribose-phosphate aldolase: deoC (C1280_09625).
* 3-Oxoacyl-[acyl-carrier protein] <=> (3R)-3-Hydroxyacyl-[acyl-carrier protein]. (3R)-3-Hydroxyacyl-[acyl-carrier protein] + NADP+ <=> 3-Oxoacyl-[acyl-carrier protein] + NADPH + H+ (R02767, EC 1.1.1.100). Catalysed by 3-oxoacyl-[acyl-carrier protein] reductase: C1280_00440, C1280_03775, C1280_12305, C1280_16690, C1280_17870, C1280_20110, folK, C1280_34635, C1280_34845.
* (3R)-3-Hydroxyacyl-[acyl-carrier protein] <=> trans-2,3-Dehydroacyl-[acyl-carrier protein]. (3R)-3-Hydroxyacyl-[acyl-carrier protein] <=> trans-2,3-Dehydroacyl-[acyl-carrier protein] + H2O (R10208, EC 4.2.1.59). Catalysed by 3-hydroxyacyl-[acyl-carrier-protein] dehydratase: C1280_17440, C1280_34835, C1280_34850.
* XTP <=> Xanthosine 5'-phosphate. XTP + H2O <=> Xanthosine 5'-phosphate + Diphosphate (R02720, EC 3.6.1.66). Catalysed by XTP/dITP diphosphohydrolase: rdgB.
* Pantetheine <=> Pantetheine 4'-phosphate. ATP + Pantetheine <=> ADP + Pantetheine 4'-phosphate (R02971, EC 2.7.1.33). Catalysed by type III pantothenate kinase: C1280_05510.
* 4-Trimethylammoniobutanal <=> 4-Trimethylammoniobutanoate. 4-Trimethylammoniobutanal + NAD+ + H2O <=> 4-Trimethylammoniobutanoate + NADH + H+ (R03283, EC 1.2.1.3). Catalysed by aldehyde dehydrogenase (NAD+): C1280_25950, C1280_35565.
* 3-Carboxy-cis,cis-muconate <=> 3,4-Dihydroxybenzoate. 3,4-Dihydroxybenzoate + Oxygen <=> 3-Carboxy-cis,cis-muconate (R01631, EC 1.13.11.3). Catalysed by protocatechuate 3,4-dioxygenase, beta subunit: C1280_34460.
* 3'-AMP <=> Adenosine. 3'-AMP + H2O <=> Adenosine + Orthophosphate (R01562, EC 3.1.3.6). Catalysed by 5'/3'-nucleotidase: C1280_04355, C1280_10500.
* 3'-UMP <=> Uridine. 3'-UMP + H2O <=> Uridine + Orthophosphate (R01877, EC 3.1.3.6). Catalysed by 5'/3'-nucleotidase: C1280_04355, C1280_10500.
* Carbamate <=> Carbamoyl phosphate. ATP + Carbamate <=> ADP + Carbamoyl phosphate (R01395, EC 6.3.5.5). Catalysed by carbamoyl-phosphate synthase large subunit: carB; carbamoyl-phosphate synthase small subunit: C1280_32385.
* D-Allose 6-phosphate <=> D-Allulose 6-phosphate (R09030, EC 5.3.1.6). Catalysed by ribose 5-phosphate isomerase B: rpiB.
* L-Selenocysteine <=> L-Alanine + Hydrogen selenide. L-Selenocysteine + Reduced acceptor <=> Hydrogen selenide + L-Alanine + Acceptor (R03599, EC 4.4.1.16). Catalysed by cysteine desulfurase / selenocysteine lyase: C1280_04265, C1280_10720.
* Hydrogen selenide <=> Selenophosphoric acid. ATP + Hydrogen selenide + H2O <=> AMP + Selenophosphoric acid + Orthophosphate (R03595, EC 2.7.9.3). Catalysed by selenide, water dikinase: selD (C1280_08890).
* Selenophosphoric acid <=> L-Selenocysteinyl-tRNA(Sec). L-Seryl-tRNA(Sec) + Selenophosphoric acid <=> L-Selenocysteinyl-tRNA(Sec) + Orthophosphate (R08219, EC 2.9.1.1). Catalysed by L-seryl-tRNA(Ser) seleniumtransferase: C1280_33335.
* Phylloquinone <=> Phylloquinol. Phylloquinone + NADH + H+ <=> Phylloquinol + NAD+ (R03816, EC 1.6.5.2). Catalysed by NAD(P)H dehydrogenase (quinone): C1280_19880.
* Glutaminyl-tRNA <=> L-Glutamyl-tRNA(Gln). Glutaminyl-tRNA + L-Glutamate + Orthophosphate + ADP <=> L-Glutamyl-tRNA(Gln) + L-Glutamine + ATP + H2O (R03905, EC 6.3.5.7). Catalysed by aspartyl-tRNA(Asn)/glutamyl-tRNA(Gln) amidotransferase subunit A: C1280_28275; aspartyl-tRNA(Asn)/glutamyl-tRNA(Gln) amidotransferase subunit B: C1280_30685; aspartyl-tRNA(Asn)/glutamyl-tRNA(Gln) amidotransferase subunit C: C1280_28280.
* L-Glutamyl-tRNA(Gln) <=> L-Glutamate. ATP + L-Glutamate + tRNA(Gln) <=> AMP + Diphosphate + L-Glutamyl-tRNA(Gln) (R03651, EC 6.1.1.24). Catalysed by nondiscriminating glutamyl-tRNA synthetase: C1280_25400.
* 3'-CMP <=> Cytidine. 3'-CMP + H2O <=> Cytidine + Orthophosphate (R02370, EC 3.1.3.6). Catalysed by 5'/3'-nucleotidase: C1280_04355, C1280_10500.
* 2-Hydroxyglutarate <=> 2-Hydroxyglutaryl-CoA. Acetyl-CoA + 2-Hydroxyglutarate <=> Acetate + 2-Hydroxyglutaryl-CoA (R04000, EC 2.8.3.12). Catalysed by glutaconate CoA-transferase, subunit A: C1280_33450; glutaconate CoA-transferase, subunit B: C1280_30425.
* trans-3-Hydroxy-L-proline <=> 1-Pyrroline-2-carboxylate. trans-3-Hydroxy-L-proline <=> 1-Pyrroline-2-carboxylate + H2O (R04374, EC 4.2.1.77). Catalysed by trans-L-3-hydroxyproline dehydratase: C1280_19355.
* GM3 <=> Lactosylceramide. Lactosylceramide + N-Acetylneuraminate <=> GM3 + H2O (R03491, EC 3.2.1.18). Catalysed by sialidase-1: C1280_22045.
* 5-Hydroxyindoleacetaldehyde <=> 5-Hydroxyindoleacetate. 5-Hydroxyindoleacetaldehyde + NAD+ + H2O <=> 5-Hydroxyindoleacetate + H+ + NADH (R04903, EC 1.2.1.3). Catalysed by aldehyde dehydrogenase (NAD+): C1280_25950, C1280_35565.
* 5-Hydroxykynurenamine <=> 5-Hydroxykynurenine. 5-Hydroxykynurenamine + CO2 <=> 5-Hydroxykynurenine (R04909, EC 4.1.1.28). Catalysed by aromatic-L-amino-acid/L-tryptophan decarboxylase: C1280_09850.
* Se-Methyl-L-selenocysteine <=> Methaneselenol. Se-Methyl-L-selenocysteine + H2O <=> Pyruvate + Ammonia + Methaneselenol (R09366, EC 4.4.1.1). Catalysed by cystathionine gamma-lyase: C1280_22735.
* Selenohomocysteine <=> L-Selenomethionine. Selenohomocysteine + 5-Methyltetrahydropteroyltri-L-glutamate <=> L-Selenomethionine + Tetrahydropteroyltri-L-glutamate (R09365, EC 2.1.1.13, 2.1.1.14). Catalysed by 5-methyltetrahydrofolate--homocysteine methyltransferase: metH; 5-methyltetrahydropteroyltriglutamate--homocysteine methyltransferase: C1280_11080.
* L-Selenomethionine <=> Methaneselenol. L-Selenomethionine + H2O <=> Methaneselenol + Ammonia + 2-Oxobutanoate (R04770, EC 4.4.1.1). Catalysed by cystathionine gamma-lyase: C1280_22735.
* L-Selenomethionine <=> Selenomethionyl-tRNA(Met). ATP + L-Selenomethionine + tRNA(Met) <=> AMP + Diphosphate + Selenomethionyl-tRNA(Met) (R04773, EC 6.1.1.10). Catalysed by methionyl-tRNA synthetase: C1280_23885.
* Guanosine 3'-phosphate <=> Guanosine. Guanosine 3'-phosphate + H2O <=> Guanosine + Orthophosphate (R02148, EC 3.1.3.6). Catalysed by 5'/3'-nucleotidase: C1280_04355, C1280_10500.
* trans-3-Chloroacrylic acid <=> trans-3-Chloroallyl aldehyde. trans-3-Chloroallyl aldehyde + H2O <=> trans-3-Chloroacrylic acid + 2 H+ (R05237, EC 1.2.1.3). Catalysed by aldehyde dehydrogenase (NAD+): C1280_25950, C1280_35565.
* cis-3-Chloroacrylic acid <=> cis-3-Chloroallyl aldehyde. cis-3-Chloroallyl aldehyde + H2O <=> cis-3-Chloroacrylic acid + 2 H+ (R05238, EC 1.2.1.3). Catalysed by aldehyde dehydrogenase (NAD+): C1280_25950, C1280_35565.
* Chloroacetic acid <=> Chloroacetaldehyde. Chloroacetaldehyde + NAD+ + H2O <=> Chloroacetic acid + NADH + H+ (R05286, EC 1.2.1.3). Catalysed by aldehyde dehydrogenase (NAD+): C1280_25950, C1280_35565.
* cis-2-Chloro-4-carboxymethylenebut-2-en-1,4-olide <=> 2-Chloromaleylacetate. cis-2-Chloro-4-carboxymethylenebut-2-en-1,4-olide + H2O <=> 2-Chloromaleylacetate (R05511, EC 3.1.1.45). Catalysed by carboxymethylenebutenolidase: C1280_05480, C1280_11115.
* 4-Chlorocatechol <=> 5-Chloro-2-hydroxymuconic semialdehyde. 4-Chlorocatechol + Oxygen <=> 5-Chloro-2-hydroxymuconic semialdehyde (R05406, EC 1.13.11.2). Catalysed by catechol 2,3-dioxygenase: C1280_12355.
* L-Allothreonine <=> Glycine. L-Allothreonine <=> Glycine + Acetaldehyde (R06171, EC 4.1.2.48). Catalysed by threonine aldolase: C1280_22040.
* (R,R)-Tartaric acid <=> 2-Hydroxy-3-oxosuccinate. (R,R)-Tartaric acid + NAD+ <=> 2-Hydroxy-3-oxosuccinate + NADH + H+ (R06180, EC 1.1.1.93). Catalysed by tartrate dehydrogenase/decarboxylase / D-malate dehydrogenase: C1280_33005.
* (R)-Lipoate <=> Lipoyl-AMP. ATP + (R)-Lipoate <=> Diphosphate + Lipoyl-AMP (R07770, EC 6.3.1.20). Catalysed by lipoate---protein ligase: C1280_30555.
* 4-Fluoromuconolactone <=> 2-Maleylacetate. 4-Fluoromuconolactone + H2O <=> 2-Maleylacetate + Hydrofluoric acid (R08121, EC 3.1.1.45). Catalysed by carboxymethylenebutenolidase: C1280_05480, C1280_11115.
* (S)-2-Aminobutanoate <=> 2-Oxobutanoate. (S)-2-Aminobutanoate + 2-Oxoglutarate <=> 2-Oxobutanoate + L-Glutamate (R10991, EC 2.6.1.42). Catalysed by branched-chain amino acid aminotransferase: C1280_30515, C1280_32445, C1280_34565.
* (S)-2-Aminobutanoate <=> gamma-L-Glutamyl-L-2-aminobutyrate. ATP + L-Glutamate + (S)-2-Aminobutanoate <=> ADP + Orthophosphate + gamma-L-Glutamyl-L-2-aminobutyrate (R10993, EC 6.3.2.2). Catalysed by glutamate---cysteine ligase: C1280_06380.
* (R)-Lipoate <=> Enzyme N6-(lipoyl)lysine. ATP + (R)-Lipoate + [Lipoyl-carrier protein]-L-lysine <=> Protein N6-(lipoyl)lysine + AMP + Diphosphate (R11143, EC 6.3.1.20). Catalysed by lipoate---protein ligase: C1280_30555.
* Triacylated phosphatidyl-myo-inositol tetramannoside <=> Triacylated phosphatidyl-myo-inositol pentamannoside. beta-D-Mannosylphosphodecaprenol + Triacylated phosphatidyl-myo-inositol tetramannoside <=> Decaprenol phosphate + Triacylated phosphatidyl-myo-inositol pentamannoside (R11997, EC 2.4.1.-). Catalysed by alpha-1,2-mannosyltransferase: C1280_19010.
* H. pylori KDO2-lipid IVA <=> Stearoyl-KDO2-lipid IVA. Octadecanoyl-[acyl-carrier protein] + H. pylori KDO2-lipid IVA <=> Stearoyl-KDO2-lipid IVA + Acyl-carrier protein (R12193, EC 2.3.1.-). Catalysed by Kdo2-lipid IVA lauroyltransferase/acyltransferase: C1280_29675.
* Acyl-[acyl-carrier protein] <=> Acyl phosphate. Acyl-[acyl-carrier protein] + Orthophosphate <=> Acyl phosphate + Acyl-carrier protein (R12240, EC 2.3.1.274). Catalysed by phosphate acyltransferase: C1280_27870.
* (R)-Lipoate <=> Lipoylprotein. ATP + (R)-Lipoate + Glycine cleavage system H <=> Lipoylprotein + AMP + Diphosphate (R12433, EC 6.3.1.20). Catalysed by lipoate---protein ligase: C1280_30555.
* Dihydrolipoate <=> Dihydrolipoyl-AMP. ATP + Dihydrolipoate <=> Dihydrolipoyl-AMP + Diphosphate (R12434). Catalysed by lipoate---protein ligase: C1280_30555.
* 2-Aminoethylphosphonate <=> Phosphonoacetaldehyde. 2-Aminoethylphosphonate + Oxygen + H2O <=> Phosphonoacetaldehyde + Ammonia + Hydrogen peroxide (R13389, EC 1.5.3.27). Catalysed by 2-(methylaminoethyl)phosphonate oxidase: C1280_02685.
* D-Cysteate <=> Pyruvate. D-Cysteate + H2O <=> Pyruvate + HSO3- + Ammonia (R13759). Catalysed by L-cysteate sulfo-lyase: C1280_20085.
* Acyl-[acyl-carrier protein] + Malonyl-[acyl-carrier protein] <=> 3-Oxoacyl-[acyl-carrier protein] + CO2 + Acyl-carrier protein (R02768, EC 2.3.1.179). Catalysed by 3-oxoacyl-[acyl-carrier-protein] synthase II: C1280_07705, fabF, C1280_34825, C1280_34830.

## Other genes on the map
* C1280_30225: hypothetical protein [K00404; EC 7.1.1.9]
* C1280_30230: hypothetical protein [K00405]
* C1280_09995: acyl-CoA desaturase [K00507; EC 1.14.19.1]
* C1280_15835: acyl-CoA desaturase [K00507; EC 1.14.19.1]
* C1280_28700: acyl-CoA desaturase [K00507; EC 1.14.19.1]
* C1280_36215: acyl-CoA desaturase [K00507; EC 1.14.19.1]
* C1280_23550: F0F1 ATP synthase subunit A [K02108]
* C1280_23560: hypothetical protein [K02109]
* C1280_23555: hypothetical protein [K02110]
* C1280_23570: F0F1 ATP synthase subunit alpha [K02111; EC 7.1.2.2, 7.2.2.1]
* atpD (C1280_23590): F0F1 ATP synthase subunit beta [K02112; EC 7.1.2.2, 7.2.2.1]
* C1280_23565: F0F1 ATP synthase subunit delta [K02113]
* C1280_23595: F0F1 ATP synthase subunit epsilon [K02114]
* atpG (C1280_23580): ATP synthase F1 subunit gamma [K02115]
* C1280_03310: cytochrome c oxidase subunit I [K02274; EC 7.1.1.9]
* coxB (C1280_03305): cytochrome c oxidase subunit II [K02275; EC 7.1.1.9]
* C1280_03315: hypothetical protein [K02276; EC 7.1.1.9]
* C1280_03320: oxidase [K02277; EC 7.1.1.9]
* nagB (C1280_36295): glucosamine-6-phosphate deaminase [K02564; EC 3.5.99.6]
* C1280_31000: glycosyltransferase family 9 protein [K02841; EC 2.4.99.23]
* waaF (C1280_11295): lipopolysaccharide heptosyltransferase II [K02843; EC 2.4.99.24]
* C1280_11280: glycosyltransferase family 1 protein [K02844; EC 2.4.1.-]
* C1280_01175: NAD(P)/FAD-dependent oxidoreductase [K03885; EC 1.6.5.9]
* C1280_18440: FAD-dependent oxidoreductase [K03885; EC 1.6.5.9]
* C1280_02295: D-alanyl-D-alanine carboxypeptidase [K07258; EC 3.4.16.4]
* dacB (C1280_19915): D-alanyl-D-alanine carboxypeptidase/D-alanyl-D-alanine-endopeptidase [K07259; EC 3.4.16.4, 3.4.21.-]
* C1280_20095: phytoene desaturase [K10210; EC 1.14.99.44]
* C1280_26340: TIGR00300 family protein [K28013; EC 4.3.1.12]

## Modules complete in this genome
* Lysine biosynthesis, DAP aminotransferase pathway, aspartate => lysine (M00527)
* Valine/isoleucine biosynthesis, pyruvate => valine / 2-oxobutanoate => isoleucine (M00019)
* Cysteine biosynthesis, serine => cysteine (M00021)
* Shikimate pathway, phosphoenolpyruvate + erythrose-4P => chorismate (M00022)
* Ornithine biosynthesis, glutamate => ornithine (M00028)
* Methionine degradation (M00035)
* De novo purine biosynthesis, PRPP + glutamine => IMP (M00048)
* Adenine ribonucleotide biosynthesis, IMP => ADP,ATP (M00049)
* Guanine ribonucleotide biosynthesis, IMP => GDP,GTP (M00050)
* Pyrimidine ribonucleotide biosynthesis, UMP => UDP/UTP,CDP/CTP (M00052)
* Deoxyribonucleotide biosynthesis, ADP/GDP/CDP/UDP => dATP/dGTP/dCTP/dUTP (M00053)
* CMP-KDO biosynthesis, ribulose-5P => CMP-KDO (M00063)
* ADP-LDmanHep biosynthesis, sedoheptulose-7P => ADP-LDmanHep (M00064)
* Cysteine biosynthesis, homocysteine + serine => cysteine (M00338)
* NADH:quinone oxidoreductase, prokaryotes (M00144)
* Citrate cycle, first carbon oxidation, oxaloacetate => 2-oxoglutarate (M00010)
* Citrate cycle, second carbon oxidation, 2-oxoglutarate => oxaloacetate (M00011)
* Glycolysis, core module involving three-carbon compounds (M00002)
* Pentose phosphate pathway (Pentose phosphate cycle) (M00004)
* PRPP biosynthesis, ribose-5P => PRPP (M00005)
* Pentose phosphate pathway, oxidative phase, glucose-6P => ribulose-5P (M00006)
* NAD biosynthesis, aspartate => quinolinate => NAD (M00115)
* Pentose phosphate pathway, non-oxidative phase, fructose-6P => ribose-5P (M00007)
* Citrate cycle (TCA cycle, Krebs cycle) (M00009)
* Proline biosynthesis, glutamate => proline (M00015)
* Coenzyme A biosynthesis, pantothenate => CoA (M00120)
* Heme biosynthesis, plants and bacteria, glutamate => heme (M00121)
* Lycopene biosynthesis, geranylgeranyl-PP => lycopene (M00097)
* Assimilatory sulfate reduction, sulfate => H2S (M00176)
* Cytochrome c oxidase, prokaryotes (M00155)
* UDP-Glc biosynthesis, Glc => UDP-Glc (M00549)
* Glycine cleavage system (M00621)
* Assimilatory nitrate reduction, nitrate => ammonia (M00531)
* Trehalose biosynthesis, D-glucose-1P => trehalose (M00565)
* Isoleucine biosynthesis, threonine => 2-oxobutanoate => isoleucine (M00570)
* F-type ATPase, prokaryotes and chloroplasts (M00157)
* Fatty acid biosynthesis, initiation (M00082)
* Fatty acid biosynthesis, elongation (M00083)
* CAM (Crassulacean acid metabolism), dark (M00168)
* Pyruvate oxidation, pyruvate => acetyl-CoA (M00307)
* Phosphatidylcholine (PC) biosynthesis, PE => PC (M00091)
* Arginine biosynthesis, ornithine => arginine (M00844)
* Siroheme biosynthesis, glutamyl-tRNA => siroheme (M00846)
* dTDP-L-Rha biosynthesis, Glc-1P => dTDP-L-Rha (M00793)
* Glycogen biosynthesis, glucose-1P => glycogen/starch (M00854)
* Lipoic acid biosynthesis, plants and bacteria, octanoyl-ACP => dihydrolipoyl-E2/H (M00881)
* Molybdenum cofactor biosynthesis, GTP => molybdenum cofactor (M00880)
* Proline degradation, proline => glutamate (M00970)
* GDP-L-Fuc biosynthesis, GDP-Man => GDP-L-Fuc (M01016)
* PreQ1 biosynthesis, GTP => 7-Aminomethyl-7-deazaguanine (M00988)
* Ornithine-ammonia cycle (M00978)
* UDP-Galf biosynthesis, UDP-Glc => UDP-Galf (M01004)
* Methylcitrate cycle (M00982)
* GDP-Man biosynthesis, Fru-6P => GDP-Man (M01000)
* GDP-D-Rha biosynthesis, GDP-Man => GDP-D-Rha (M01018)
